Pyrimidine metabolism in Bacteroidales bacterium H8
Subsystem of 1807756.0 (lanl/friendlyNets), a genome-scale metabolic model of Bacteroidales bacterium H8. It holds 46 reactions and 20 genes.
The model file names no subsystems; reactions are grouped by the subsystem or pathway that their identifiers have in BiGG, VMH, KEGG or MetaCyc, so a group may be only a fragment of its pathway.

1. ATP:CMP phosphotransferase, EC 2.7.4.14, 2.7.4.25
   ATP + CMP + H+ <-> ADP + CDP  (cytosol)
   Genes: MDA3823720.1

2. ATP:CDP phosphotransferase, EC 2.7.4.6
   ATP + CDP -> ADP + CTP  (cytosol)

3. CTP aminohydrolase, EC 3.5.4.13
   H2O + CTP + H+ -> NH3 + UTP  (cytosol)
   Genes: MDA3821865.1

4. Uridine triphosphate pyrophosphohydrolase, EC 3.6.1.19, 3.6.1.8
   H2O + UTP -> PPi + 2 H+ + UMP  (cytosol)
   Genes: MDA3821588.1

5. dATP:uridine 5'-phosphotransferase, EC 2.7.1.48
   dATP + Uridine <-> dADP + H+ + UMP  (cytosol)
   Genes: MDA3821784.1

6. Uridine 5'-monophosphate phosphohydrolase, EC 3.1.3.5
   H2O + UMP -> Phosphate + Uridine  (cytosol)
   Genes: MDA3823972.1 or MDA3823468.1

7. dTTP:uridine 5'-phosphotransferase, EC 2.7.1.48
   Uridine + TTP -> H+ + UMP + dTDP  (cytosol)
   Genes: MDA3821784.1

8. dGTP:uridine 5'-phosphotransferase, EC 2.7.1.48
   dGTP + Uridine <-> H+ + UMP + dGDP  (cytosol)
   Genes: MDA3821784.1

9. ATP:UMP phosphotransferase, EC 2.7.4.14, 2.7.4.22, 2.7.4.4
   ATP + H+ + UMP <-> ADP + UDP  (cytosol)
   Genes: MDA3822902.1

10. dCTP:uridine 5'-phosphotransferase, EC 2.7.1.48
   Uridine + dCTP <-> H+ + UMP + dCDP  (cytosol)
   Genes: MDA3821784.1

11. dUTP:uridine 5'-phosphotransferase, EC 2.7.1.48
   Uridine + dUTP <-> H+ + UMP + dUDP  (cytosol)
   Genes: MDA3821784.1

12. ITP:uridine 5'-phosphotransferase, EC 2.7.1.48
   ITP + Uridine <-> IDP + H+ + UMP  (cytosol)
   Genes: MDA3821784.1

13. dUTP:cytidine 5'-phosphotransferase, EC 2.7.1.48
   dUTP + Cytidine <-> dUDP + CMP + H+  (cytosol)
   Genes: MDA3821784.1

14. ATP:dCMP phosphotransferase, EC 2.7.4.14, 2.7.4.25
   dCMP + ATP + H+ <-> dCDP + ADP  (cytosol)
   Genes: MDA3823720.1

15. dCTP:cytidine 5'-phosphotransferase, EC 2.7.1.48
   dCTP + Cytidine <-> CMP + H+ + dCDP  (cytosol)
   Genes: MDA3821784.1

16. dGTP:cytidine 5'-phosphotransferase, EC 2.7.1.48
   dGTP + Cytidine <-> CMP + H+ + dGDP  (cytosol)
   Genes: MDA3821784.1

17. ATP:dTDP phosphotransferase, EC 2.7.4.6
   ATP + dTDP -> ADP + TTP  (cytosol)

18. dTTP:cytidine 5'-phosphotransferase, EC 2.7.1.48
   TTP + Cytidine -> CMP + H+ + dTDP  (cytosol)
   Genes: MDA3821784.1

19. UTP:uridine 5'-phosphotransferase, EC 2.7.1.48
   UTP + Uridine -> UDP + H+ + UMP  (cytosol)
   Genes: MDA3821784.1

20. GTP:uridine 5'-phosphotransferase, EC 2.7.1.48
   GTP + Uridine -> GDP + H+ + UMP  (cytosol)
   Genes: MDA3821784.1

21. ATP:uridine 5'-phosphotransferase, EC 2.7.1.48
   ATP + Uridine -> ADP + H+ + UMP  (cytosol)
   Genes: MDA3821784.1

22. dATP:cytidine 5'-phosphotransferase, EC 2.7.1.48
   dATP + Cytidine <-> CMP + H+ + dADP  (cytosol)
   Genes: MDA3821784.1

23. UTP:L-glutamine amido-ligase (ADP-forming), EC 6.3.4.2
   H2O + ATP + L-Glutamine + UTP -> ADP + Phosphate + L-Glutamate + CTP + 2 H+  (cytosol)
   Genes: MDA3824074.1

24. CTP diphosphohydrolase (diphosphate-forming), EC 3.6.1.-, 3.6.1.65, 3.6.1.8
   H2O + CTP -> PPi + CMP + 2 H+  (cytosol)
   Genes: MDA3821588.1

25. UTP:ammonia ligase(ADP-forming), EC 6.3.4.2
   ATP + NH3 + UTP -> ADP + Phosphate + CTP + 2 H+  (cytosol)
   Genes: MDA3824074.1

26. UTP:cytidine 5'-phosphotransferase, EC 2.7.1.48
   UTP + Cytidine -> UDP + CMP + H+  (cytosol)
   Genes: MDA3821784.1

27. orotidine-5'-phosphate carboxy-lyase (UMP-forming), EC 4.1.1.23
   Orotidylic acid + H+ -> UMP + CO2  (cytosol)
   Genes: MDA3823081.1

28. (S)-Dihydroorotate amidohydrolase, EC 3.5.2.3
   H2O + S-Dihydroorotate <-> N-Carbamoyl-L-aspartate + H+  (cytosol)
   Genes: MDA3823709.1

29. Cytidine-5'-monophosphate phosphohydrolase, EC 3.1.3.5, 3.1.3.91
   H2O + CMP -> Phosphate + Cytidine  (cytosol)
   Genes: MDA3823972.1 or MDA3823468.1

30. GTP:cytidine 5'-phosphotransferase, EC 2.7.1.-, 2.7.1.48
   GTP + Cytidine -> GDP + CMP + H+  (cytosol)
   Genes: MDA3821784.1

31. ATP:cytidine 5'-phosphotransferase, EC 2.7.1.-, 2.7.1.213, 2.7.1.48
   ATP + Cytidine -> ADP + CMP + H+  (cytosol)
   Genes: MDA3821784.1

32. hydrogen-carbonate:L-glutamine amido-ligase (ADP-forming, carbamate-phosphorylating), EC 6.3.5.5
   H2O + 2 ATP + L-Glutamine + H2CO3 -> 2 ADP + Phosphate + L-Glutamate + 2 H+ + Carbamoylphosphate  (cytosol)
   Genes: (MDA3821499.1 or MDA3823708.1) and MDA3824177.1

33. Carbamoyl-phosphate:L-aspartate carbamoyltransferase, EC 2.1.3.2
   L-Aspartate + Carbamoylphosphate -> Phosphate + H+ + N-Carbamoyl-L-aspartate  (cytosol)
   Genes: MDA3821112.1

34. dCTP aminohydrolase, EC 3.5.4.13
   H2O + H+ + dCTP -> NH3 + dUTP  (cytosol)
   Genes: MDA3821865.1

35. dUTP nucleotidohydrolase, EC 3.6.1.19, 3.6.1.23
   H2O + dUTP -> PPi + 2 H+ + dUMP  (cytosol)
   Genes: MDA3822974.1

36. 2'-Deoxyuridine 5'-monophosphate phosphohydrolase, EC 3.1.3.5
   H2O + dUMP -> Phosphate + Deoxyuridine  (cytosol)
   Genes: MDA3823972.1 or MDA3823972.1 or MDA3823468.1

37. deoxyuridine:orthophosphate 2-deoxy-D-ribosyltransferase, EC 2.4.2.1, 2.4.2.23, 2.4.2.3
   Phosphate + Deoxyuridine <-> Uracil + deoxyribose-1-phosphate  (cytosol)
   Genes: MDA3821671.1

38. UMP:diphosphate phospho-alpha-D-ribosyltransferase, EC 2.4.2.9
   Uracil + PRPP -> PPi + H+ + UMP  (cytosol)
   Genes: MDA3821113.1 and MDA3823809.1

39. NADPH:oxidized-thioredoxin oxidoreductase, EC 1.6.4.5, 1.8.1.9
   NADPH + H+ + trdox <-> NADP + trdrd  (cytosol)
   Genes: MDA3821547.1

40. ATP:UDP phosphotransferase, EC 2.7.4.6
   ATP + UDP -> ADP + UTP  (cytosol)

41. 2'-Deoxycytidine 5'-monophosphate phosphohydrolase, EC 3.1.3.-, 3.1.3.5
   H2O + dCMP -> Deoxycytidine + Phosphate  (cytosol)
   Genes: MDA3823468.1 or MDA3823972.1

42. ATP:deoxycitidine 5'-phosphotransferase, EC 2.7.1.145, 2.7.1.74
   ATP + Deoxycytidine -> ADP + H+ + dCMP  (cytosol)

43. dCMP aminohydrolase, EC 3.5.4.12
   H2O + H+ + dCMP -> dUMP + NH3  (cytosol)
   Genes: MDA3821152.1

44. Thymidylate 5'-phosphohydrolase, EC 3.1.3.35, 3.1.3.5
   dTMP + H2O -> Phosphate + Thymidine  (cytosol)
   Genes: MDA3823972.1 or MDA3823468.1

45. ATP:thymidine 5'-phosphotransferase, EC 2.7.1.21
   ATP + Thymidine -> ADP + H+ + dTMP  (cytosol)

46. ATP:dTMP phosphotransferase, EC 2.7.4.12, 2.7.4.13, 2.7.4.9
   ATP + H+ + dTMP -> ADP + dTDP  (cytosol)

Genes: MDA3823720.1, MDA3821784.1, MDA3823468.1, MDA3823972.1, MDA3823081.1, MDA3821152.1, MDA3823709.1, MDA3821588.1, MDA3821113.1, MDA3823809.1, MDA3824074.1, MDA3821112.1, MDA3821865.1, MDA3821499.1, MDA3823708.1, MDA3824177.1, MDA3822902.1, MDA3821671.1, MDA3822974.1, MDA3821547.1